2702.151 (emmamglass/Gardnerella_Pangenome): Peptidoglycan biosynthesis
Organism: Gardnerella vaginalis
7 reactions and 11 genes.
The model file names no subsystems; reactions are grouped by the subsystem or pathway that their identifiers have in BiGG, VMH, KEGG or MetaCyc, so a group may be only a fragment of its pathway.
The model names genes by KEGG entries, such as gar:AOZ07_00125. These are probably homologs, not this organism's own genes.

1. [Poly-N-Acetyl-D-Glucosaminyl-(1->4)-(N-Acetyl-D-Muramoylpentapeptide)]-Diphosphoundecaprenol:[N-Acetyl-D-Glucosaminyl-(1->4)-N-Acetyl-D-Muramoylpentapeptide]-Diphosphoundecaprenol Polysaccharidetransferase, EC 2.4.1.129
   Bactoprenyl diphosphate → Undecaprenyl-diphospho-N-acetylmuramoyl--N-acetylglucosamine-L-ala-D-glu-meso-2-6-diaminopimeloyl-D-ala-D-ala  (cytosol)
   Genes: gar:AOZ07_00125 or aid:CTZ23_05205 or mars:A8C75_22115 or cpy:Cphy_1337 or gva:HMPREF0424_0032

2. Udp-N-Acetyl-D-Glucosamine:Undecaprenyl-Diphospho-N-Acetylmuramoyl-L-Alanyl-Gamma-D-Glutamyl-Meso-2,6-Diaminopimeloyl-D-Alanyl-D-Alanine 4-Beta-N-Acetylglucosaminlytransferase, EC 2.4.1.227
   Undecaprenyl-diphospho-N-acetylmuramoyl-L-alanyl-D-glutamyl-meso-2-6-diaminopimeloyl-D-alanyl-D-alanine + UDP-N-acetylglucosamine ⇌ Undecaprenyl-diphospho-N-acetylmuramoyl--N-acetylglucosamine-L-ala-D-glu-meso-2-6-diaminopimeloyl-D-ala-D-ala + UDP  (cytosol)
   Genes: lxy:O159_16300 or gva:HMPREF0424_1101

3. Udp-N-Acetylmuramoyl-L-Alanyl-D-Glutamyl-L-Lysine:Alanyl-D-Alanine Ligase (Adp-Forming), EC 6.3.2.10
   UDP-N-acetylmuramoyl-L-alanyl-D-glutamyl-L-lysine + ATP + Ala-Ala ⇌ UDP-N-acetylmuramoyl-L-alanyl-D-glutamyl-L-lysyl-D-alanyl-D-alanine + ADP + Phosphate + H+  (cytosol)
   Genes: slac:SKTS_14590 or gva:HMPREF0424_1105

4. Undecaprenyl-diphosphate phosphohydrolase, EC 3.6.1.27
   Bactoprenyl diphosphate + H2O → Phosphate + 2 H+ + Undecaprenylphosphate  (cytosol)
   Genes: slu:KE3_1649

5. Udpmurac(Oyl-L-Ala-D-Gamma-Glu-L-Lys-D-Ala-D-Ala):Undecaprenyl-Phosphate Phospho-N-Acetylmuramoyl-Pentapeptide-Transferase, EC 2.7.8.13
   Undecaprenylphosphate + UDPMurAc(oyl-L-Ala-D-gamma-Glu-L-Lys-D-Ala-D-Ala) ⇌ MurAc(oyl-L-Ala-D-gamma-Glu-L-Lys-D-Ala-D-Ala)-diphospho- undecaprenol + UMP  (cytosol)
   Genes: gva:HMPREF0424_1104

6. Udp-N-Acetylmuramoyl-L-Alanyl-Gamma-D-Glutamyl-Meso-2,6-Diaminopimeloyl-D-Alanyl-D-Alanine:Undecaprenyl-Phosphate Phospho-N-Acetylmuramoyl-Pentapeptide-Transferase, EC 2.7.8.13
   Undecaprenylphosphate + UDP-N-acetylmuramoyl-L-alanyl-D-glutamyl-6-carboxy-L-lysyl-D-alanyl- D-alanine ⇌ UMP + Undecaprenyl-diphospho-N-acetylmuramoyl-L-alanyl-D-glutamyl-meso-2-6-diaminopimeloyl-D-alanyl-D-alanine  (cytosol)
   Genes: gva:HMPREF0424_1104

7. Udp-N-Acetyl-D-Glucosamine:N-Acetyl-Alpha-D-Muramyl(Oyl-L-Ala-Gamma-D-Glu-L-Lys-D-Ala-D-Ala)-Diphosphoundecaprenol 4-Beta-N-Acetylglucosaminlytransferase, EC 2.4.1.227
   MurAc(oyl-L-Ala-D-gamma-Glu-L-Lys-D-Ala-D-Ala)-diphospho- undecaprenol + UDP-N-acetylglucosamine ⇌ Undecaprenyl-diphospho-N-acetylmuramoyl-(N-acetylglucosamine)-L-alanyl-gamma-D-glutamyl-L-lysyl-D-alanyl-D-alanine + UDP  (cytosol)
   Genes: lxy:O159_16300 or gva:HMPREF0424_1101

Genes: gar:AOZ07_00125, aid:CTZ23_05205, mars:A8C75_22115, cpy:Cphy_1337, gva:HMPREF0424_0032, lxy:O159_16300, gva:HMPREF0424_1101, slac:SKTS_14590, gva:HMPREF0424_1105, gva:HMPREF0424_1104, slu:KE3_1649